Anthocyanin biosynthesis in Lactiplantibacillus plantarum
Subsystem of Lactobacillus plantarum strain RI-203 (Tjmoutinho/Lactobacillus), a genome-scale metabolic model of Lactiplantibacillus plantarum. It holds 6 reactions and 1 gene.
The model file names no subsystems; reactions are grouped by the subsystem or pathway that their identifiers have in BiGG, VMH, KEGG or MetaCyc, so a group may be only a fragment of its pathway.

- 4-Coumaroyl-CoA + Pelargonin <-> CoA + Pelargonidin 3-O-beta-D-glucoside 5-O-(6-coumaroyl-beta-D-glucoside) in the cytosol. hydroxycinnamoyl-CoA:anthocyanidin 3,5-diglucoside 5-O-glucoside-6'''-O-hydroxycinnamoyltransferase (EC 2.3.1.153), encoded by 1590_._623_._peg_._2471.
- Caffeoyl-CoA + Cyanin <-> CoA + Cyanidin 3-glucoside 5-caffeoylglucoside in the cytosol. hydroxycinnamoyl-CoA:anthocyanidin 3,5-diglucoside 5-O-glucoside-6'''-O-hydroxycinnamoyltransferase (EC 2.3.1.153), encoded by 1590_._623_._peg_._2471.
- Caffeoyl-CoA + Delphin <-> CoA + Delphinidin 3-glucoside 5-caffoyl-glucoside in the cytosol. hydroxycinnamoyl-CoA:anthocyanidin 3,5-diglucoside 5-O-glucoside-6'''-O-hydroxycinnamoyltransferase (EC 2.3.1.153), encoded by 1590_._623_._peg_._2471.
- 4-Coumaroyl-CoA + Delphin <-> CoA + Delphinidin 3-O-beta-D-glucoside 5-O-(6-coumaroyl-beta-D-glucoside) in the cytosol. hydroxycinnamoyl-CoA:anthocyanidin 3,5-diglucoside 5-O-glucoside-6'''-O-hydroxycinnamoyltransferase (EC 2.3.1.153), encoded by 1590_._623_._peg_._2471.
- Caffeoyl-CoA + Pelargonin <-> CoA + Pelargonidin 3-glucoside 5-caffeoylglucoside in the cytosol. hydroxycinnamoyl-CoA:anthocyanidin 3,5-diglucoside 5-O-glucoside-6'''-O-hydroxycinnamoyltransferase (EC 2.3.1.153), encoded by 1590_._623_._peg_._2471.
- 4-Coumaroyl-CoA + Cyanin <-> CoA + Cyanidin 3-O-beta-D-glucoside 5-O-(6-coumaroyl-beta-D-glucoside) in the cytosol. hydroxycinnamoyl-CoA:anthocyanidin 3,5-diglucoside 5-O-glucoside-6'''-O-hydroxycinnamoyltransferase (EC 2.3.1.153), encoded by 1590_._623_._peg_._2471.